Cell wall biosynthesis in Eubacterium sp 14 2
Subsystem of AGORA2 Eubacterium sp 14 2, a genome-scale metabolic model of Eubacterium sp 14 2, version 2.01. It holds 29 reactions and 22 genes.

1. CDP-glycerol polyglycerophosphate glycerophosphotransferase
   N-Acetyl-beta-D-mannosaminyl-1,4-N-acetyl-D- glucosaminyldiphosphoundecaprenol + 45 CDPglycerol <=> 45 CMP + 45 H+ + Prenol-45n teichoic acid  (cytosol)
   MetaNetX MNXR28650

2. D-alanine-polyphosphoribitol ligase
   45 D-alanine + 45 ATP + Prenol-45n teichoic acid => 45 AMP + 45 H2O + 45 Diphosphate + Prenol-45n teichoic acid-alanine substituted  (cytosol)
   MetaNetX MNXR28649

3. Teichoic acid D-alanine substituted export
   Peptidoglycan polymer (n-1 subunits) + Prenol-45n teichoic acid-alanine substituted <=> glycerol teichoic acid (n=45), linked, D-ala substituted + Undecaprenyl phosphate  (cytosol)
   Genes: (C805_RS09210 or C805_RS24870) and C805_RS09205
   MetaNetX MNXR28654

4. UDP-N-acetylglucosamine:undecaprenylphosphate N-acetylglucosamine -1-phosphate transferase, EC 2.7.8.33
   UDP-N-acetyl-alpha-D-glucosamine(2-) + Undecaprenyl phosphate => UMP + Undecaprenyl diphospho N-acetyl-glucosamine  (cytosol)
   MetaNetX MNXR81467

5. Minor teichoic acid synthesis (n=30)
   H2O + 30 UDP-N-acetyl-D-galactosamine(2-) + 30 UDPglucose <=> minor teichoic acid (acetylgalactosamine glucose phosphate, n=30) + 30 UDP + 30 UMP  (cytosol)
   Genes: C805_RS09235
   MetaNetX MNXR84311

6. phospho-N-acetylmuramoyl-pentapeptide-transferase (gamma-glutamate), EC 2.7.8.13
   UDP-N-acetylmuramoyl-L-alanyl-gamma-D-glutamyl-L-lysyl-D-alanyl-D-alanine + Undecaprenyl phosphate => Undecaprenyl-diphospho-N-acetylmuramoyl-L-alanyl-gamma-D-glutamyl-L-lysyl-D-alanyl-D-alanine + UMP  (cytosol)
   Genes: C805_RS17000
   MetaNetX MNXR55822

7. UDP-N-acetylglucosamine-N-acetylmuramyl-(pentapeptide)pyrophosphoryl-undecaprenol N-acetylglucosamine transferase, EC 2.4.1.227
   Undecaprenyl-diphospho-N-acetylmuramoyl-L-alanyl-gamma-D-glutamyl-L-lysyl-D-alanyl-D-alanine + UDP-N-acetyl-alpha-D-glucosamine(2-) => H+ + Undecaprenyl-diphospho-N-acetylmuramoyl-(N-acetylglucosamine)-L-alanyl-gamma-D-glutamyl-L-lysyl-D-alanyl-D-alanine + UDP  (cytosol)
   Genes: C805_RS22755
   MetaNetX MNXR55984

8. glutamine synthetase (uaaGgla), EC 6.3.1.2
   ATP + Ammonium + Undecaprenyl-diphospho-N-acetylmuramoyl-(N-acetylglucosamine)-L-alanyl-gamma-D-glutamyl-L-lysyl-D-alanyl-D-alanine => ADP + H+ + phosphate + Undecaprenyl-diphospho-N-acetylmuramoyl-(N-acetylglucosamine)-L-alanyl-D-isoglutaminyl-L-lysyl-D-alanyl-D-alanine  (cytosol)
   Genes: C805_RS10235 or C805_RS22500
   MetaNetX MNXR83020

9. phospho-N-acetylmuramoyl-pentapeptide-transferase (meso-2,6-diaminopimelate), EC 2.7.8.13
   Undecaprenyl phosphate + UDP-N-acetylmuramoyl-L-alanyl-D-glutamyl-meso-2,6-diaminopimeloyl-D-alanyl-D-alanine => Undecaprenyl-diphospho-N-acetylmuramoyl-L-alanyl-D-glutamyl-meso-2,6-diaminopimeloyl-D-alanyl-D-alanine + UMP  (cytosol)
   Genes: C805_RS17000
   MetaNetX MNXR4101

10. UDP-N-acetylglucosamine-N-acetylmuramyl-(pentapeptide)pyrophosphoryl-undecaprenol N-acetylglucosamine transferase, EC 2.4.1.227
   UDP-N-acetyl-alpha-D-glucosamine(2-) + Undecaprenyl-diphospho-N-acetylmuramoyl-L-alanyl-D-glutamyl-meso-2,6-diaminopimeloyl-D-alanyl-D-alanine => H+ + Undecaprenyl-diphospho-N-acetylmuramoyl-(N-acetylglucosamine)-L-ala-D-glu-meso-2,6-diaminopimeloyl-D-ala-D-ala + UDP  (cytosol)
   Genes: C805_RS22755
   MetaNetX MNXR55985

11. glutamine synthetase (uaagmda), EC 6.3.1.2
   ATP + Ammonium + Undecaprenyl-diphospho-N-acetylmuramoyl-(N-acetylglucosamine)-L-ala-D-glu-meso-2,6-diaminopimeloyl-D-ala-D-ala => ADP + H+ + phosphate + Undecaprenyl-diphospho-N-acetylmuramoyl-(N-acetylglucosamine)-L-alanyl-D-glutaminyl-meso-2,6-diaminopimeloyl-D-alanyl-D-alanine  (cytosol)
   Genes: C805_RS10235 or C805_RS22500
   MetaNetX MNXR83021

12. Peptidoglycan subunit synthesis
   Peptidoglycan polymer (n-1 subunits) + H+ + Undecaprenyl-diphospho-N-acetylmuramoyl-(N-acetylglucosamine)-L-ala-D-glu-meso-2,6-diaminopimeloyl-D-ala-D-ala => Peptidoglycan polymer (n subunits) + CO2 + Undecaprenyl diphosphate  (cytosol)
   Genes: C805_RS20685 or C805_RS21835
   MetaNetX MNXR67415

13. undecaprenyl-diphosphatase, EC 3.6.1.27
   H2O + Undecaprenyl diphosphate => H+ + phosphate + Undecaprenyl phosphate  (cytosol)
   Genes: C805_RS21225
   MetaNetX MNXR55989

14. Teichoic acid glucose substituted export
   Peptidoglycan polymer (n-1 subunits) + Prenol-45n teichoic acid-glucose substituted <=> glycerol teichoic acid (n=45), linked, glucose substituted + Undecaprenyl phosphate  (cytosol)
   Genes: C805_RS09205 and (C805_RS09210 or C805_RS24870)
   MetaNetX MNXR28653

15. Teichoic acid unsubstituted export
   Peptidoglycan polymer (n-1 subunits) + Prenol-45n teichoic acid <=> glycerol teichoic acid (n=45), linked, unsubstituted + Undecaprenyl phosphate  (cytosol)
   Genes: (C805_RS24870 or C805_RS09210) and C805_RS09205
   MetaNetX MNXR28652

16. Polyglycerol-phosphate alpha-glucosyltransferase
   Prenol-45n teichoic acid + 45 UDPglucose <=> 45 H+ + Prenol-45n teichoic acid-glucose substituted + 45 UDP  (cytosol)
   MetaNetX MNXR80491

17. glucosamine-1-phosphate N-acetyltransferase, EC 2.3.1.157
   Acetyl-CoA + D-Glucosamine 1-phosphate => N-Acetyl-D-glucosamine 1-phosphate + CoA + H+  (cytosol)
   Genes: unknown gene and C805_RS14610
   MetaNetX MNXR2417

18. glutamine synthetase (uaaAgld), EC 6.3.1.2
   ATP + Ammonium + Undecaprenyl-diphospho-N-acetylmuramoyl-(N-acetylglucosamine)-L-alanyl-D-glutamyl-L-lysyl-D-alanyl-D-alanine => ADP + H+ + phosphate + Undecaprenyl-diphospho-N-acetylmuramoyl-(N-acetylglucosamine)-L-alanyl-D-glutaminyl-L-lysyl-D-alanyl-D-alanine  (cytosol)
   Genes: C805_RS10235 or C805_RS22500
   MetaNetX MNXR83019

19. Hexadecanoyl(palmitoyl)-glycerol-3-phosphate O-acyltransferase
   Glycerol 3-phosphate + fa6coa,Iso-C16:0 CoA Isohexadecanoyl-CoA <=> 1-hexadecanoyl-sn-glycerol 3-phosphate + CoA  (cytosol)
   Genes: C805_RS17135 and C805_RS17515
   MetaNetX MNXR80496

20. phosphoglucosamine mutase, EC 5.4.2.10
   D-Glucosamine 1-phosphate <=> D-Glucosamine 6-phosphate  (cytosol)
   Genes: C805_RS21120 or C805_RS09100
   MetaNetX MNXR4183

21. Stearoyl-glycerol-3-phosphate O-acyltransferase
   Glycerol 3-phosphate + Stearoyl-CoA (n-C18:0CoA) => 1-octadecanoyl-sn-glycerol 3-phosphate + CoA  (cytosol)
   Genes: C805_RS17515 and C805_RS17135
   MetaNetX MNXR92341

22. Tetradecanoyl-CoA(myristoyl)-glycerol-3-phosphate O-acyltransferase
   Glycerol 3-phosphate + Tetradecanoyl-CoA (n-C14:0CoA) <=> 1-tetradecanoyl-sn-glycerol 3-phosphate + CoA  (cytosol)
   Genes: C805_RS17135 and C805_RS17515
   MetaNetX MNXR28660

23. DTDP-4-Dehydrorhamnose 3, 5-Epimerase, EC 5.1.3.13
   dTDP-4-dehydro-6-deoxy-alpha-D-glucose(2-) => dTDP-4-dehydro-6-deoxy-L-mannose(2-)  (cytosol)
   Genes: C805_RS09190
   MetaNetX MNXR74752

24. UDP-N-acetylenolpyruvoylglucosamine reductase, EC 1.1.1.158
   H+ + NADPH + UDP-N-acetyl-3-O-(1-carboxyvinyl)-D-glucosamine => NADP+ + UDP-N-acetylmuramate  (cytosol)
   Genes: C805_RS20730
   MetaNetX MNXR55988

25. UDP-N-acetylmuramoyl-L-alanine synthetase, EC 6.3.2.8
   L-alanine + ATP + UDP-N-acetylmuramate => ADP + H+ + phosphate + UDP-N-acetylmuramoyl-L-alanine  (cytosol)
   Genes: C805_RS21255
   MetaNetX MNXR55986

26. UDP-N-acetylmuramoyl-L-alanyl-D-glutamate synthetase, EC 6.3.2.9
   ATP + D-Glutamate + UDP-N-acetylmuramoyl-L-alanine => ADP + H+ + phosphate + UDP-N-acetylmuramoyl-L-alanyl-D-glutamate  (cytosol)
   Genes: C805_RS16995
   MetaNetX MNXR5205

27. UDP-N-acetylmuramoyl-L-alanyl-D-glutamyl-meso-2,6-diaminopimelate synthetase, EC 6.3.2.13
   meso-2,6-Diaminoheptanedioate + ATP + UDP-N-acetylmuramoyl-L-alanyl-D-glutamate => ADP + H+ + phosphate + UDP-N-acetylmuramoyl-L-alanyl-D-gamma-glutamyl-meso-2,6-diaminopimelate  (cytosol)
   Genes: C805_RS18695
   MetaNetX MNXR5186

28. UDP-N-acetylmuramoyl-L-alanyl-D-glutamyl-meso-2,6-diaminopimeloyl-D-alanyl-D-alanine synthetase, EC 6.3.2.15
   D-Alanyl-D-alanine + ATP + UDP-N-acetylmuramoyl-L-alanyl-D-gamma-glutamyl-meso-2,6-diaminopimelate => ADP + H+ + phosphate + UDP-N-acetylmuramoyl-L-alanyl-D-glutamyl-meso-2,6-diaminopimeloyl-D-alanyl-D-alanine  (cytosol)
   MetaNetX MNXR5251

29. Undecaprenyl diphosphate synthase, EC 2.5.1.31
   Farnesyl diphosphate + 8 Isopentenyl diphosphate => 8 Diphosphate + Undecaprenyl diphosphate  (cytosol)
   Genes: C805_RS16010
   MetaNetX MNXR55990